One subsystem of Path2Models BMID000000141520, a genome-scale metabolic model of Moraxella catarrhalis (strain RH4): 3 reactions and 3 genes.
The model assigns no subsystems; reactions are grouped by the KEGG pathway of their KEGG reaction, so a group may be only a fragment of its pathway. Arrows are two-way because the pipeline did not curate directions.

1. retinol:NAD+ oxidoreductase, EC 1.1.1.1, 1.1.1.105
   H(+) + NADH(2-) + retinal <=> all-trans-retinol + NAD(+)  (intracellular)
   Genes: MCR_0444

2. retinol: NADP+ oxidoreductase, EC 1.1.1.-, 1.1.1.105, 1.1.1.300
   H(+) + retinal + NADPH <=> all-trans-retinol + NADP(+)  (intracellular)
   Genes: MCR_0444

3. retinyl-palmitate palmitohydrolase, EC 3.1.1.-, 3.1.1.1, 3.1.1.13, 3.1.1.21, 3.1.1.3, 3.1.1.64
   H2O + all-trans-retinyl palmitate <=> H(+) + palmitate + all-trans-retinol  (intracellular)
   Genes: MetaCyc_GHBK_434_MONOMER or MetaCyc_GHBK_662_MONOMER

Subsystem: Retinol metabolism